Glycolysis / Gluconeogenesis in an organism or community that the file does not name
Subsystem of A. rectalis H1 (complicatedZ/CGP), a genome-scale metabolic model of an organism or community that the file does not name. It holds 15 reactions and 21 genes.
The model file names no subsystems; reactions are grouped by the subsystem or pathway that their identifiers have in BiGG, VMH, KEGG or MetaCyc, so a group may be only a fragment of its pathway.

1. ATP:oxaloacetate carboxy-lyase (transphosphorylating;phosphoenolpyruvate-forming) (rxn00247_c0), EC 4.1.1.49
   ATP + Oxaloacetate → ADP + CO2 + Phosphoenolpyruvate  (cytosol)
   Genes: GPLKCEIE_02292

2. 2-phospho-D-glycerate hydro-lyase (phosphoenolpyruvate-forming) (rxn00459_c0), EC 4.2.1.11
   2-Phospho-D-glycerate ⇌ H2O + Phosphoenolpyruvate  (cytosol)
   Genes: GPLKCEIE_02946

3. Salicin 6-phosphate glucohydrolase (rxn03482_c0), EC 3.2.1.86
   H2O + Salicin-6P → beta-D-Glucose 6-phosphate + Saligenin  (cytosol)
   Genes: GPLKCEIE_00180

4. beta-D-Glucose 6-phosphate ketol-isomerase (rxn02380_c0), EC 5.3.1.9
   beta-D-Glucose 6-phosphate ⇌ D-fructose-6-phosphate  (cytosol)
   Genes: GPLKCEIE_00491

5. D-Glyceraldehyde-3-phosphate:NAD+ oxidoreductase(phosphorylating) (rxn00781_c0), EC 1.2.1.12, 1.2.1.59
   NAD + Phosphate + Glyceraldehyde3-phosphate ⇌ NADH + H+ + 1,3-Bisphospho-D-glycerate  (cytosol)
   Genes: GPLKCEIE_01805

6. ATP:3-phospho-D-glycerate 1-phosphotransferase (rxn01100_c0), EC 2.7.2.3
   ATP + 3-Phosphoglycerate ⇌ ADP + 1,3-Bisphospho-D-glycerate  (cytosol)
   Genes: GPLKCEIE_01806

7. (S)-Lactate:NAD+ oxidoreductase (rxn00499_c0), EC 1.1.1.27
   NAD + L-Lactate ⇌ NADH + Pyruvate + H+  (cytosol)
   Genes: GPLKCEIE_02559 or GPLKCEIE_02017

8. ATP:pyruvate 2-O-phosphotransferase (rxn00148_c0), EC 2.7.1.40
   ATP + Pyruvate → ADP + Phosphoenolpyruvate + H+  (cytosol)
   Genes: GPLKCEIE_03340

9. pyruvate:thiamin diphosphate acetaldehydetransferase (decarboxylating) (rxn00011_c0), EC 1.2.4.1, 2.2.1.6, 4.1.1.1
   Pyruvate + TPP + H+ → CO2 + 2-Hydroxyethyl-ThPP  (cytosol)
   Genes: (GPLKCEIE_02291 or GPLKCEIE_01372) and (GPLKCEIE_01884 or GPLKCEIE_02152 or GPLKCEIE_01371)

10. D-glyceraldehyde-3-phosphate aldose-ketose-isomerase (rxn00747_c0), EC 5.3.1.1
   Glyceraldehyde3-phosphate ⇌ Glycerone-phosphate  (cytosol)
   Genes: GPLKCEIE_01807

11. Arbutin 6-phosphate glucohydrolase (rxn03481_c0), EC 3.2.1.86
   H2O + Arbutin-6P → Quinol + beta-D-Glucose 6-phosphate  (cytosol)
   Genes: GPLKCEIE_00180

12. 2-Phospho-D-glycerate 2,3-phosphomutase (rxn01106_c0), EC 5.4.2.1, 5.4.2.11, 5.4.2.12
   2-Phospho-D-glycerate ⇌ 3-Phosphoglycerate  (cytosol)
   Genes: GPLKCEIE_01808

13. Ethanol:NAD+ oxidoreductase (rxn00543_c0), EC 1.1.1.1, 1.1.1.71
   NAD + Ethanol ⇌ NADH + H+ + Acetaldehyde  (cytosol)
   Genes: GPLKCEIE_00335 or GPLKCEIE_01331 or GPLKCEIE_01543

14. alpha-D-Glucose 1-phosphate 1,6-phosphomutase (rxn00704_c0), EC 5.4.2.2, 5.4.2.5
   Glucose-1-phosphate ⇌ D-glucose-6-phosphate  (cytosol)
   Genes: GPLKCEIE_02855

15. D-glucose 1-epimerase (rxn01171_c0), EC 5.1.3.3
   D-Glucose ⇌ beta-D-Glucose  (cytosol)
   Genes: GPLKCEIE_00613

Genes: GPLKCEIE_02292, GPLKCEIE_03340, GPLKCEIE_00180, GPLKCEIE_01805, GPLKCEIE_00491, GPLKCEIE_02559, GPLKCEIE_02017, GPLKCEIE_01807, GPLKCEIE_01806, GPLKCEIE_01808, GPLKCEIE_00335, GPLKCEIE_01331, GPLKCEIE_01543, GPLKCEIE_02291, GPLKCEIE_01372, GPLKCEIE_01884, GPLKCEIE_02152, GPLKCEIE_01371, GPLKCEIE_02946, GPLKCEIE_02855, GPLKCEIE_00613